iBWG_1329 (pascalaldo/bigg_models_data): Transport, Inner Membrane (part 2 of 2)
Organism: an organism or community that the file does not name
333 reactions and 239 genes.

- H+ [periplasm] + Hexanoate (n-C6:0) [periplasm] <=> H+ [cytosol] + Hexanoate (n-C6:0) [cytosol]. hexanoate transport via proton symport, reversible (periplasm), encoded by BWG_1997.
- ATP [cytosol] + L-Histidine [periplasm] + H2O [cytosol] => Phosphate [cytosol] + H+ [cytosol] + ADP [cytosol] + L-Histidine [cytosol]. L-histidine transport via ABC system (periplasm) (EC 3.6.3.21), encoded by BWG_2083 and BWG_2081 and BWG_2080 and BWG_2082.
- H+ [periplasm] + L-Histidine [periplasm] <=> H+ [cytosol] + L-Histidine [cytosol]. L-histidine reversible transport via proton symport (periplasm), encoded by BWG_0105.
- L-Homoserine [cytosol] + H+ [periplasm] => H+ [cytosol] + L-Homoserine [periplasm]. L-homoserineserine efflux via proton symport, encoded by BWG_0666 or BWG_3502.
- 3-(3-hydroxy-phenyl)propionate [periplasm] + H+ [periplasm] <=> H+ [cytosol] + 3-(3-hydroxy-phenyl)propionate [cytosol]. 3-(3-hydroxyphenyl)propionate transport via proton symport, reversible (periplasm), encoded by BWG_0242.
- Hypoxanthine [periplasm] <=> Hypoxanthine [cytosol]. Hypoxanthine transport (periplasm), no gene assigned.
- H+ [periplasm] + L-Idonate [periplasm] <=> H+ [cytosol] + L-Idonate [cytosol]. L-idonate transport via proton symport, reversible (periplasm) (EC 3.6.3), encoded by BWG_3971.
- ATP [cytosol] + H2O [cytosol] + L-Isoleucine [periplasm] => Phosphate [cytosol] + ADP [cytosol] + H+ [cytosol] + L-Isoleucine [cytosol]. L-isoleucine transport via ABC system (periplasm), encoded by BWG_3145 and BWG_3146 and BWG_3148 and BWG_3151 and BWG_3147.
- H+ [periplasm] + L-Isoleucine [periplasm] <=> H+ [cytosol] + L-Isoleucine [cytosol]. L-isoleucine reversible transport via proton symport (periplasm), encoded by BWG_0283.
- Indole [periplasm] + H+ [periplasm] <=> H+ [cytosol] + Indole [cytosol]. Indole transport via proton symport, reversible (periplasm), encoded by BWG_2865.
- Sodium [periplasm] + myo-Inositol [periplasm] => Sodium [cytosol] + myo-Inositol [cytosol]. Na+/myo-inositol symporter (periplasm), encoded by BWG_3372.
- H+ [periplasm] + Inosine [periplasm] => Inosine [cytosol] + H+ [cytosol]. inosine transport in via proton symport (periplasm), encoded by BWG_2686.
- H+ [periplasm] + Inosine [periplasm] <=> Inosine [cytosol] + H+ [cytosol]. inosine transport in via proton symport, reversible (periplasm), encoded by BWG_2167.
- Isethionic acid [periplasm] + H2O [cytosol] + ATP [cytosol] => Phosphate [cytosol] + Isethionic acid [cytosol] + H+ [cytosol] + ADP [cytosol]. isethionate transport via ABC system (periplasm), encoded by (BWG_0252 and BWG_0253 and BWG_0254) or (BWG_0788 and BWG_0785 and BWG_0786).
- ATP [cytosol] + KDO(2)-lipid IV(A) [cytosol] + H2O [cytosol] => KDO(2)-lipid IV(A) [periplasm] + Phosphate [cytosol] + H+ [cytosol] + ADP [cytosol]. KDO(2)-lipid IV A transport via ABC system (periplasm), encoded by BWG_0766.
- H+ [periplasm] + L-Lactate [periplasm] <=> H+ [cytosol] + L-Lactate [cytosol]. L-lactate reversible transport via proton symport (periplasm), encoded by BWG_2693.
- L-alanine-D-glutamate [periplasm] + H+ [periplasm] => L-alanine-D-glutamate [cytosol] + H+ [cytosol]. L-alanyl-D-glutamate transport in via proton symport (periplasm), encoded by BWG_1449 or BWG_3185 or BWG_3844 or BWG_0568.
- L-alanine-L-glutamate [periplasm] + H+ [periplasm] => L-alanine-L-glutamate [cytosol] + H+ [cytosol]. L-alanyl-L-glutamate transport in via proton symport (periplasm), encoded by BWG_1449 or BWG_3185 or BWG_3844 or BWG_0568.
- ATP [cytosol] + H2O [cytosol] + L-Leucine [periplasm] => Phosphate [cytosol] + L-Leucine [cytosol] + H+ [cytosol] + ADP [cytosol]. L-leucine transport via ABC system (periplasm), encoded by (BWG_3145 and BWG_3146 and BWG_3148 and BWG_3151 and BWG_3147) or (BWG_3145 and BWG_3146 and BWG_3148 and BWG_3149 and BWG_3147).
- H+ [periplasm] + L-Leucine [periplasm] <=> L-Leucine [cytosol] + H+ [cytosol]. L-leucine reversible transport via proton symport (periplasm), encoded by BWG_0283.
- Lipoate [periplasm] + H+ [periplasm] => Lipoate [cytosol] + H+ [cytosol]. Lipoate transport via proton symport (periplasm), no gene assigned.
- H+ [periplasm] + L-Lyxose [periplasm] => L-Lyxose [cytosol] + H+ [cytosol]. L-Lyxose transport via proton symport (periplasm), encoded by BWG_3577.
- 2 H+ [periplasm] + D-Malate [periplasm] => D-Malate [cytosol] + 2 H+ [cytosol]. D-Malate transport via proton symport (2 H) (periplasm), encoded by BWG_3217.
- ATP [cytosol] + H2O [cytosol] + Maltohexaose [periplasm] => Phosphate [cytosol] + H+ [cytosol] + ADP [cytosol] + Maltohexaose [cytosol]. maltohexaose transport via ABC system (periplasm), encoded by BWG_3748 and BWG_3747 and BWG_4271 and BWG_3749.
- Maltopentaose [periplasm] + ATP [cytosol] + H2O [cytosol] => Phosphate [cytosol] + H+ [cytosol] + ADP [cytosol] + Maltopentaose [cytosol]. maltopentaose transport via ABC system (periplasm), encoded by BWG_3748 and BWG_3747 and BWG_4271 and BWG_3749.
- ATP [cytosol] + Maltotriose [periplasm] + H2O [cytosol] => Phosphate [cytosol] + H+ [cytosol] + Maltotriose [cytosol] + ADP [cytosol]. Maltotriose transport via ABC system (periplasm) (EC 3.6.3), encoded by BWG_3748 and BWG_3747 and BWG_4271 and BWG_3749.
- Maltotetraose [periplasm] + ATP [cytosol] + H2O [cytosol] => Phosphate [cytosol] + Maltotetraose [cytosol] + H+ [cytosol] + ADP [cytosol]. maltotetraose transport via ABC system (periplasm) (EC 3.6.3), encoded by BWG_3748 and BWG_3747 and BWG_4271 and BWG_3749.
- ATP [cytosol] + Maltose [periplasm] + H2O [cytosol] => Phosphate [cytosol] + Maltose [cytosol] + H+ [cytosol] + ADP [cytosol]. maltose transport via ABC system (periplasm) (EC 3.6.3.19), encoded by BWG_3748 and BWG_3747 and BWG_4271 and BWG_3749.
- Phosphoenolpyruvate [cytosol] + Maltose [periplasm] => Maltose 6'-phosphate [cytosol] + Pyruvate [cytosol]. maltose transport via PEP:Pyr PTS (periplasm), encoded by BWG_2179 and BWG_1435 and BWG_2177 and BWG_2178.
- D-Mannose 6-phosphate [periplasm] + 2 Phosphate [cytosol] => 2 Phosphate [periplasm] + D-Mannose 6-phosphate [cytosol]. Mannose-6-phosphate transport via phosphate antiport (periplasm), encoded by BWG_3357.
- Phosphoenolpyruvate [cytosol] + 2(alpha-D-Mannosyl)-D-glycerate [periplasm] => 2(alpha-D-Mannosyl-6-phosphate)-D-glycerate [cytosol] + Pyruvate [cytosol]. 2-O-alpha-mannosyl-D-glycerate transport via PEP:Pyr PTS (periplasm), encoded by BWG_0589 and BWG_2177 and BWG_2178.
- Phosphoenolpyruvate [cytosol] + D-Mannose [periplasm] => D-Mannose 6-phosphate [cytosol] + Pyruvate [cytosol]. D-mannose transport via PEP:Pyr PTS (periplasm), encoded by BWG_1630 and BWG_1631 and BWG_1632 and BWG_2177 and BWG_2178.
- Methanol [periplasm] <=> Methanol [cytosol]. Methanol reversible transport via diffusion (periplasm), spontaneous (no gene).
- ATP [cytosol] + D-Methionine [periplasm] + H2O [cytosol] => Phosphate [cytosol] + D-Methionine [cytosol] + H+ [cytosol] + ADP [cytosol]. D-methionine transport via ABC system (periplasm), encoded by BWG_0191 and BWG_0192 and BWG_0190.
- ATP [cytosol] + L-Methionine Sulfoxide [periplasm] + H2O [cytosol] => Phosphate [cytosol] + L-Methionine Sulfoxide [cytosol] + H+ [cytosol] + ADP [cytosol]. L-methionine S-oxide transport via ABC system (periplasm), no gene assigned.
- ATP [cytosol] + L-methionine-R-sulfoxide [periplasm] + H2O [cytosol] => Phosphate [cytosol] + H+ [cytosol] + L-methionine-R-sulfoxide [cytosol] + ADP [cytosol]. L-methionine R-oxide transport via ABC system (periplasm), no gene assigned.
- ATP [cytosol] + L-Methionine [periplasm] + H2O [cytosol] => Phosphate [cytosol] + L-Methionine [cytosol] + H+ [cytosol] + ADP [cytosol]. L-methionine transport via ABC system (periplasm), encoded by BWG_0191 and BWG_0192 and BWG_0190.
- D-Mannitol [periplasm] + Phosphoenolpyruvate [cytosol] => D-Mannitol 1-phosphate [cytosol] + Pyruvate [cytosol]. mannitol transport via PEP:Pyr PTS (periplasm), encoded by BWG_3289 and BWG_2177 and BWG_2178.
- Mn2+ [periplasm] + H+ [periplasm] => H+ [cytosol] + Mn2+ [cytosol]. manganese (Mn+2) transport in via proton symport (periplasm), encoded by BWG_2159.
- ATP [cytosol] + methanesulfonate [periplasm] + H2O [cytosol] => Phosphate [cytosol] + H+ [cytosol] + methanesulfonate [cytosol] + ADP [cytosol]. methanesulfonate transport via ABC system (periplasm), encoded by BWG_0788 and BWG_0785 and BWG_0786.
- Nicotinate [periplasm] => Nicotinate [cytosol]. Nicotinic acid uptake (periplasm), no gene assigned.
- NMN [periplasm] => NMN [cytosol]. NMN permease (periplasm), encoded by BWG_0603.
- NMN [periplasm] + H2O [cytosol] => alpha-D-Ribose 5-phosphate [cytosol] + Nicotinamide [cytosol] + H+ [cytosol]. NMN transport via NMN glycohydrolase (periplasm) (EC 3.2.2.14), no gene assigned.
- 2 H+ [periplasm] + Orotate [periplasm] => 2 H+ [cytosol] + Orotate [cytosol]. Orotate transport via proton symport (2 H) (periplasm), encoded by BWG_3217.
- ATP [cytosol] + 1,2-didodecanoyl-sn-glycerol 3-phosphate [cytosol] + H2O [cytosol] => Phosphate [cytosol] + 1,2-didodecanoyl-sn-glycerol 3-phosphate [periplasm] + H+ [cytosol] + ADP [cytosol]. phosphatidate transport via ABC system (n-C12:0, periplasm), encoded by BWG_0766.
- 1,2-ditetradecanoyl-sn-glycerol 3-phosphate [cytosol] + ATP [cytosol] + H2O [cytosol] => Phosphate [cytosol] + 1,2-ditetradecanoyl-sn-glycerol 3-phosphate [periplasm] + H+ [cytosol] + ADP [cytosol]. phosphatidate transport via ABC system (n-C14:0, periplasm), encoded by BWG_0766.
- ATP [cytosol] + 1,2-ditetradec-7-enoyl-sn-glycerol 3-phosphate [cytosol] + H2O [cytosol] => Phosphate [cytosol] + ADP [cytosol] + H+ [cytosol] + 1,2-ditetradec-7-enoyl-sn-glycerol 3-phosphate [periplasm]. phosphatidate transport via ABC system (n-C14:1, periplasm), encoded by BWG_0766.
- 1,2-dihexadecanoyl-sn-glycerol 3-phosphate [cytosol] + ATP [cytosol] + H2O [cytosol] => Phosphate [cytosol] + H+ [cytosol] + 1,2-dihexadecanoyl-sn-glycerol 3-phosphate [periplasm] + ADP [cytosol]. phosphatidate transport via ABC system (n-C16:0, periplasm), encoded by BWG_0766.
- ATP [cytosol] + H2O [cytosol] + 1,2-dihexadec-9-enoyl-sn-glycerol 3-phosphate [cytosol] => Phosphate [cytosol] + H+ [cytosol] + ADP [cytosol] + 1,2-dihexadec-9-enoyl-sn-glycerol 3-phosphate [periplasm]. phosphatidate transport via ABC system (n-C16:1, periplasm), encoded by BWG_0766.
- ATP [cytosol] + 1,2-dioctadecanoyl-sn-glycerol 3-phosphate [cytosol] + H2O [cytosol] => Phosphate [cytosol] + 1,2-dioctadecanoyl-sn-glycerol 3-phosphate [periplasm] + H+ [cytosol] + ADP [cytosol]. phosphatidate transport via ABC system (n-C18:0, periplasm), encoded by BWG_0766.
- ATP [cytosol] + 1,2-dioctadec-11-enoyl-sn-glycerol 3-phosphate [cytosol] + H2O [cytosol] => Phosphate [cytosol] + H+ [cytosol] + ADP [cytosol] + 1,2-dioctadec-11-enoyl-sn-glycerol 3-phosphate [periplasm]. phosphatidate transport via ABC system (n-C18:1, periplasm), encoded by BWG_0766.
- Phenylacetaldehyde [periplasm] + H+ [periplasm] <=> Phenylacetaldehyde [cytosol] + H+ [cytosol]. phenylacetaldehyde reversible transport via proton symport (periplasm), no gene assigned.
- ATP [cytosol] + phosphatidylethanolamine (didodecanoyl, n-C12:0) [cytosol] + H2O [cytosol] => Phosphate [cytosol] + phosphatidylethanolamine (didodecanoyl, n-C12:0) [periplasm] + H+ [cytosol] + ADP [cytosol]. phosphatidylethanolamine transport via ABC system (n-C12:0, periplasm), encoded by BWG_0766.
- ATP [cytosol] + H2O [cytosol] + phosphatidylethanolamine (ditetradecanoyl, n-C14:0) [cytosol] => Phosphate [cytosol] + H+ [cytosol] + phosphatidylethanolamine (ditetradecanoyl, n-C14:0) [periplasm] + ADP [cytosol]. phosphatidylethanolamine transport via ABC system (n-C14:0, periplasm), encoded by BWG_0766.
- ATP [cytosol] + H2O [cytosol] + phosphatidylethanolamine (ditetradec-7-enoyl, n-C14:1) [cytosol] => Phosphate [cytosol] + phosphatidylethanolamine (ditetradec-7-enoyl, n-C14:1) [periplasm] + H+ [cytosol] + ADP [cytosol]. phosphatidylethanolamine transport via ABC system (n-C14:1, periplasm), encoded by BWG_0766.
- ATP [cytosol] + H2O [cytosol] + phosphatidylethanolamine (dihexadecanoyl, n-C16:0) [cytosol] => Phosphate [cytosol] + phosphatidylethanolamine (dihexadecanoyl, n-C16:0) [periplasm] + ADP [cytosol] + H+ [cytosol]. phosphatidylethanolamine transport via ABC system (n-C16:0, periplasm), encoded by BWG_0766.
- ATP [cytosol] + H2O [cytosol] + phosphatidylethanolamine (dihexadec-9enoyl, n-C16:1) [cytosol] => Phosphate [cytosol] + H+ [cytosol] + phosphatidylethanolamine (dihexadec-9enoyl, n-C16:1) [periplasm] + ADP [cytosol]. phosphatidylethanolamine transport via ABC system (n-C16:1, periplasm), encoded by BWG_0766.
- ATP [cytosol] + phosphatidylethanolamine (dioctadecanoyl, n-C18:0) [cytosol] + H2O [cytosol] => Phosphate [cytosol] + phosphatidylethanolamine (dioctadecanoyl, n-C18:0) [periplasm] + H+ [cytosol] + ADP [cytosol]. phosphatidylethanolamine transport via ABC system (n-C18:0, periplasm), encoded by BWG_0766.
- ATP [cytosol] + phosphatidylethanolamine (dioctadec-11-enoyl, n-C18:1) [cytosol] + H2O [cytosol] => H+ [cytosol] + Phosphate [cytosol] + phosphatidylethanolamine (dioctadec-11-enoyl, n-C18:1) [periplasm] + ADP [cytosol]. phosphatidylethanolamine transport via ABC system (n-C18:1, periplasm), encoded by BWG_0766.
- ATP [cytosol] + H2O [cytosol] + Phosphatidylglycerol (didodecanoyl, n-C12:0) [cytosol] => Phosphate [cytosol] + Phosphatidylglycerol (didodecanoyl, n-C12:0) [periplasm] + H+ [cytosol] + ADP [cytosol]. phosphatidylglycerol transport via ABC system (n-C12:0, periplasm), encoded by BWG_0766.
- Phosphatidylglycerol (ditetradecanoyl, n-C14:0) [cytosol] + ATP [cytosol] + H2O [cytosol] => Phosphate [cytosol] + Phosphatidylglycerol (ditetradecanoyl, n-C14:0) [periplasm] + H+ [cytosol] + ADP [cytosol]. phosphatidylglycerol transport via ABC system (n-C14:0, periplasm), encoded by BWG_0766.
- ATP [cytosol] + Phosphatidylglycerol (ditetradec-7-enoyl, n-C14:1) [cytosol] + H2O [cytosol] => Phosphatidylglycerol (ditetradec-7-enoyl, n-C14:1) [periplasm] + Phosphate [cytosol] + H+ [cytosol] + ADP [cytosol]. phosphatidylglycerol transport via ABC system (n-C14:1, periplasm), encoded by BWG_0766.
- ATP [cytosol] + H2O [cytosol] + Phosphatidylglycerol (dihexadecanoyl, n-C16:0) [cytosol] => Phosphate [cytosol] + Phosphatidylglycerol (dihexadecanoyl, n-C16:0) [periplasm] + H+ [cytosol] + ADP [cytosol]. phosphatidylglycerol transport via ABC system (n-C16:0, periplasm), encoded by BWG_0766.
- H2O [cytosol] + Phosphatidylglycerol (dihexadec-9-enoyl, n-C16:1) [cytosol] + ATP [cytosol] => Phosphate [cytosol] + Phosphatidylglycerol (dihexadec-9-enoyl, n-C16:1) [periplasm] + H+ [cytosol] + ADP [cytosol]. phosphatidylglycerol transport via ABC system (n-C16:1, periplasm), encoded by BWG_0766.
- ATP [cytosol] + Phosphatidylglycerol (dioctadecanoyl, n-C18:0) [cytosol] + H2O [cytosol] => Phosphate [cytosol] + Phosphatidylglycerol (dioctadecanoyl, n-C18:0) [periplasm] + H+ [cytosol] + ADP [cytosol]. phosphatidylglycerol transport via ABC system (n-C18:0, periplasm), encoded by BWG_0766.
- ATP [cytosol] + Phosphatidylglycerol (dioctadec-11-enoyl, n-C18:1) [cytosol] + H2O [cytosol] => H+ [cytosol] + Phosphate [cytosol] + Phosphatidylglycerol (dioctadec-11-enoyl, n-C18:1) [periplasm] + ADP [cytosol]. phosphatidylglycerol transport via ABC system (n-C18:1, periplasm), encoded by BWG_0766.
- ATP [cytosol] + Phosphatidylglycerophosphate (didodecanoyl, n-C12:0) [cytosol] + H2O [cytosol] => Phosphatidylglycerophosphate (didodecanoyl, n-C12:0) [periplasm] + Phosphate [cytosol] + H+ [cytosol] + ADP [cytosol]. phosphatidylglycerophosphate transport via ABC system (n-C12:0, periplasm), encoded by BWG_0766.
- ATP [cytosol] + Phosphatidylglycerophosphate (ditetradecanoyl, n-C14:0) [cytosol] + H2O [cytosol] => Phosphate [cytosol] + H+ [cytosol] + Phosphatidylglycerophosphate (ditetradecanoyl, n-C14:0) [periplasm] + ADP [cytosol]. phosphatidylglycerophosphate transport via ABC system (n-C14:0, periplasm), encoded by BWG_0766.
- ATP [cytosol] + Phosphatidylglycerophosphate (ditetradec-7-enoyl, n-C14:1) [cytosol] + H2O [cytosol] => Phosphatidylglycerophosphate (ditetradec-7-enoyl, n-C14:1) [periplasm] + Phosphate [cytosol] + H+ [cytosol] + ADP [cytosol]. phosphatidylglycerophosphate transport via ABC system (n-C14:1, periplasm), encoded by BWG_0766.
- ATP [cytosol] + H2O [cytosol] + Phosphatidylglycerophosphate (dihexadecanoyl, n-C16:0) [cytosol] => Phosphate [cytosol] + ADP [cytosol] + H+ [cytosol] + Phosphatidylglycerophosphate (dihexadecanoyl, n-C16:0) [periplasm]. phosphatidylglycerophosphate transport via ABC system (n-C16:0, periplasm), encoded by BWG_0766.
- ATP [cytosol] + Phosphatidylglycerophosphate (dihexadec-9-enoyl, n-C16:1) [cytosol] + H2O [cytosol] => Phosphate [cytosol] + ADP [cytosol] + H+ [cytosol] + Phosphatidylglycerophosphate (dihexadec-9-enoyl, n-C16:1) [periplasm]. phosphatidylglycerophosphate transport via ABC system (n-C16:1, periplasm), encoded by BWG_0766.
- ATP [cytosol] + Phosphatidylglycerophosphate (dioctadecanoyl, n-C18:0) [cytosol] + H2O [cytosol] => Phosphate [cytosol] + ADP [cytosol] + H+ [cytosol] + Phosphatidylglycerophosphate (dioctadecanoyl, n-C18:0) [periplasm]. phosphatidylglycerophosphate transport via ABC system (n-C18:0, periplasm), encoded by BWG_0766.
- ATP [cytosol] + H2O [cytosol] + Phosphatidylglycerophosphate (dioctadec-11-enoyl, n-C18:1) [cytosol] => Phosphate [cytosol] + H+ [cytosol] + Phosphatidylglycerophosphate (dioctadec-11-enoyl, n-C18:1) [periplasm] + ADP [cytosol]. phosphatidylglycerophosphate transport via ABC system (n-C18:1, periplasm), encoded by BWG_0766.
- ATP [cytosol] + Protoheme [cytosol] + H2O [cytosol] => H+ [cytosol] + Phosphate [cytosol] + Protoheme [periplasm] + ADP [cytosol]. protoheme transport via ABC system (periplasm) (EC 3.6.3.41), encoded by BWG_1974 and BWG_1973 and BWG_1972 and BWG_1971 and BWG_1970.
- L-Phenylalanine [periplasm] + H+ [periplasm] <=> L-Phenylalanine [cytosol] + H+ [cytosol]. L-phenylalanine reversible transport via proton symport (periplasm), encoded by BWG_1294 or BWG_0105 or BWG_0447.
- Sodium [periplasm] + (R)-Pantothenate [periplasm] => Sodium [cytosol] + (R)-Pantothenate [cytosol]. Pantothenate sodium symporter (periplasm), encoded by BWG_2957.
- Propanal [cytosol] <=> Propanal [periplasm]. propanal transport via channel (periplasm), no gene assigned.
- Sodium [periplasm] + Propionate (n-C3:0) [periplasm] => Sodium [cytosol] + Propionate (n-C3:0) [cytosol]. Na+/Propionate symporter (periplasm), encoded by BWG_0869.
- H+ [periplasm] + Phenylpropanoate [periplasm] <=> Phenylpropanoate [cytosol] + H+ [cytosol]. 3-phenylpropionate transport via proton symport, reversible (periplasm), encoded by BWG_2300.
- ATP [cytosol] + L-Prolinylglycine [periplasm] + H2O [cytosol] => Phosphate [cytosol] + L-Prolinylglycine [cytosol] + H+ [cytosol] + ADP [cytosol]. L-Prolinylglycine (Pro-Gly) transport via ABC system (periplasm), encoded by BWG_3233 and BWG_3232 and BWG_3231 and BWG_3230 and BWG_3229.
- ATP [cytosol] + H2O [cytosol] + L-Proline [periplasm] => Phosphate [cytosol] + L-Proline [cytosol] + H+ [cytosol] + ADP [cytosol]. L-proline transport via ABC system (periplasm), encoded by BWG_2420 and BWG_2421 and BWG_2422.
- H+ [periplasm] + L-Proline [periplasm] <=> H+ [cytosol] + L-Proline [cytosol]. L-proline reversible transport via proton symport (periplasm), encoded by BWG_3824.
- Sodium [periplasm] + L-Proline [periplasm] => Sodium [cytosol] + L-Proline [cytosol]. Na+/Proline-L symporter (periplasm), encoded by BWG_0869.
- H+ [periplasm] + psicoselysine [periplasm] => H+ [cytosol] + psicoselysine [cytosol]. psicoselysine transport via proton symport (periplasm), encoded by BWG_3062.
- Putrescine [periplasm] + ATP [cytosol] + H2O [cytosol] => Phosphate [cytosol] + ADP [cytosol] + Putrescine [cytosol] + H+ [cytosol]. putrescine transport via ABC system (periplasm) (EC 3.6.3.31), encoded by (BWG_0707 and BWG_0708 and BWG_0709 and BWG_0710) or (BWG_0974 and BWG_0973 and BWG_0972 and BWG_0971) or (BWG_1265 and BWG_1266 and BWG_1267 and BWG_1268).
- Putrescine [periplasm] + Ornithine [cytosol] <=> Putrescine [cytosol] + Ornithine [periplasm]. putrescine/ornithine antiporter (periplasm), encoded by BWG_0551.
- L-Arginine [periplasm] + Ornithine [cytosol] <=> Ornithine [periplasm] + L-Arginine [cytosol]. arginine/ornithine antiporter (periplasm), encoded by BWG_1420.
- L-Arginine [periplasm] + Agmatine [cytosol] <=> Agmatine [periplasm] + L-Arginine [cytosol]. Arginine/agmatine antiport (periplasm), encoded by BWG_3828.
- H+ [periplasm] + L-Arginine [cytosol] => L-Arginine [periplasm] + H+ [cytosol]. L-arginine transport out via proton antiport (cytoplasm to periplasm), encoded by BWG_2646.
- L-Arginine [periplasm] + H2O [cytosol] + ATP [cytosol] => Phosphate [cytosol] + ADP [cytosol] + H+ [cytosol] + L-Arginine [cytosol]. L-arginine transport via ABC system (periplasm) (EC 3.6.3.21), encoded by (BWG_2084 and BWG_2081 and BWG_2080 and BWG_2082) or (BWG_0716 and BWG_0713 and BWG_0714 and BWG_0717 and BWG_0715).
- ATP [cytosol] + H2O [cytosol] + Ornithine [periplasm] => Phosphate [cytosol] + Ornithine [cytosol] + H+ [cytosol] + ADP [cytosol]. ornithine transport via ABC system (periplasm) (EC 3.6.3.21), encoded by BWG_2084 and BWG_2081 and BWG_2080 and BWG_2082.
- H+ [periplasm] + Putrescine [periplasm] => H+ [cytosol] + Putrescine [cytosol]. putrescine transport in via proton symport, encoded by BWG_1128 or BWG_0551.
- Pyridoxamine [periplasm] => Pyridoxamine [cytosol]. pyridoxamine import, no gene assigned.
- Pyridoxine [periplasm] => Pyridoxine [cytosol]. pyridoxine import, no gene assigned.
- Pyridoxal [periplasm] => Pyridoxal [cytosol]. pyridoxal import, no gene assigned.
- Quinate [periplasm] <=> Quinate [cytosol]. Quinate transport (periplasm), no gene assigned.
- D-Ribose [periplasm] + ATP [cytosol] + H2O [cytosol] => Phosphate [cytosol] + H+ [cytosol] + ADP [cytosol] + D-Ribose [cytosol]. D-ribose transport via ABC system (periplasm) (EC 3.6.3.17), encoded by (BWG_3940 and BWG_3937 and BWG_3938 and BWG_3939) or (BWG_3440 and BWG_3442 and BWG_3441 and BWG_3439) or (BWG_3802 and BWG_3803 and BWG_3801).
- L-Rhamnose [periplasm] + H+ [periplasm] => H+ [cytosol] + L-Rhamnose [cytosol]. L-rhamnose transport via proton symport (periplasm), encoded by BWG_3577.
- Phosphoenolpyruvate [cytosol] + D-Sorbitol [periplasm] => D-Sorbitol 6-phosphate [cytosol] + Pyruvate [cytosol]. D-sorbitol transport via PEP:Pyr PTS (periplasm), encoded by BWG_2177 and BWG_2178 and BWG_2438 and BWG_2440 and BWG_2439.
- H+ [periplasm] + L-Serine [periplasm] <=> L-Serine [cytosol] + H+ [cytosol]. L-serine reversible transport via proton symport (periplasm), encoded by BWG_2534 or BWG_2824.
- Sodium [periplasm] + L-Serine [periplasm] => Sodium [cytosol] + L-Serine [cytosol]. L-serine via sodium symport (periplasm), encoded by BWG_2799.
- H+ [periplasm] + Shikimate [periplasm] => H+ [cytosol] + Shikimate [cytosol]. shikimate transport in via proton symport (periplasm), encoded by BWG_1778.
- Sucrose [periplasm] + Phosphoenolpyruvate [cytosol] => Pyruvate [cytosol] + Sucrose 6-phosphate [cytosol]. sucrose transport via PEP:Pyr  (periplasm), encoded by BWG_2179 and BWG_2191 and BWG_2177 and BWG_2178.
- sulfoacetate [periplasm] + H2O [cytosol] + ATP [cytosol] => Phosphate [cytosol] + ADP [cytosol] + H+ [cytosol] + sulfoacetate [cytosol]. sulfoacetate transport via ABC system (periplasm), encoded by BWG_0788 and BWG_0785 and BWG_0786.
- 3 H+ [periplasm] + D-tartrate [periplasm] => 3 H+ [cytosol] + D-tartrate [cytosol]. D-tartrate transport via proton symport (3 H) (periplasm), encoded by BWG_3836.
- ATP [cytosol] + H2O [cytosol] + Taurine [periplasm] => Phosphate [cytosol] + H+ [cytosol] + ADP [cytosol] + Taurine [cytosol]. taurine transport via ABC system (periplasm) (EC 3.6.3.36), encoded by BWG_0252 and BWG_0253 and BWG_0254.
- protein disulfide isomerase II (oxidized) [periplasm] + fused thiol:disulfide interchange protein (reduced) [cytosol] => protein disulfide isomerase II (reduced) [periplasm] + fused thiol:disulfide interchange protein (oxidized) [cytosol]. thiol:disulfide reductase (DsbC), encoded by BWG_2618 and BWG_3849.
- periplasmic disulfide isomerase/thiol-disulphide oxidase (oxidized) [periplasm] + fused thiol:disulfide interchange protein (reduced) [cytosol] => periplasmic disulfide isomerase/thiol-disulphide oxidase (reduced) [periplasm] + fused thiol:disulfide interchange protein (oxidized) [cytosol]. thiol:disulfide reductase (DsbG), encoded by BWG_3849 and BWG_0478.
- H+ [periplasm] + Thymidine [periplasm] => Thymidine [cytosol] + H+ [cytosol]. thymidine transport in via proton symport (periplasm), encoded by BWG_2160 or BWG_2686.
- H+ [periplasm] + Thymidine [periplasm] <=> Thymidine [cytosol] + H+ [cytosol]. thymidine transport in via proton symport, reversible (periplasm), encoded by BWG_2167.
- Thiamin [periplasm] + ATP [cytosol] + H2O [cytosol] => Phosphate [cytosol] + Thiamin [cytosol] + H+ [cytosol] + ADP [cytosol]. thiamine transport via ABC system (periplasm), encoded by BWG_0064 and BWG_0063 and BWG_0062.
- H+ [periplasm] + Thymine [cytosol] => Thymine [periplasm] + H+ [cytosol]. thymine transport out via proton antiport (periplasm), no gene assigned.
- Phosphoenolpyruvate [cytosol] + Trehalose [periplasm] => alpha,alpha'-Trehalose 6-phosphate [cytosol] + Pyruvate [cytosol]. trehalose transport via PEP:Pyr PTS (periplasm) (EC 2.7.1.69), encoded by BWG_2179 and BWG_2177 and BWG_2178 and BWG_3948.
- L-Tryptophan [periplasm] + H+ [periplasm] <=> H+ [cytosol] + L-Tryptophan [cytosol]. L-tryptophan reversible transport via proton symport (periplasm), encoded by BWG_2865 or BWG_3400 or BWG_1294 or BWG_0105.
- H+ [periplasm] + L-Tyrosine [periplasm] <=> H+ [cytosol] + L-Tyrosine [cytosol]. L-tyrosine reversible transport via proton symport (periplasm), encoded by BWG_1294 or BWG_1719 or BWG_0105 or BWG_0447.
- H+ [periplasm] + Uracil [periplasm] => H+ [cytosol] + Uracil [cytosol]. uracil transport in via proton symport (periplasm), encoded by BWG_2261.
- H+ [periplasm] + Uracil [periplasm] <=> H+ [cytosol] + Uracil [cytosol]. uracil transport in via proton symport, reversible (periplasm), encoded by BWG_0860.
- Urea [periplasm] <=> Urea [cytosol]. Urea transport via facilitate diffusion (periplasm), encoded by BWG_3596.
- H+ [periplasm] + Uridine [periplasm] => Uridine [cytosol] + H+ [cytosol]. uridine transport in via proton symport (periplasm), encoded by BWG_2160 or BWG_2686.
- H+ [periplasm] + Uridine [periplasm] <=> Uridine [cytosol] + H+ [cytosol]. uridine transport in via proton symport, reversible (periplasm), encoded by BWG_2167.
- ATP [cytosol] + L-Valine [periplasm] + H2O [cytosol] => Phosphate [cytosol] + L-Valine [cytosol] + H+ [cytosol] + ADP [cytosol]. L-valine transport via ABC system (periplasm), encoded by BWG_3145 and BWG_3146 and BWG_3148 and BWG_3151 and BWG_3147.
- H+ [periplasm] + L-Valine [periplasm] <=> L-Valine [cytosol] + H+ [cytosol]. L-valine reversible transport via proton symport (periplasm), encoded by BWG_0283 or (BWG_2424 and BWG_2423).
- H+ [periplasm] + Xanthine [periplasm] => H+ [cytosol] + Xanthine [cytosol]. xanthine transport in via proton symport (periplasm), encoded by BWG_3345 or BWG_2608.
- Xanthine [periplasm] <=> Xanthine [cytosol]. xanthine reversible transport (periplasm), no gene assigned.
- H+ [periplasm] + Xanthosine [periplasm] <=> Xanthosine [cytosol] + H+ [cytosol]. Xanthosine transport via proton symport (periplasm), encoded by BWG_2167.
- H+ [periplasm] + L-Xylulose [periplasm] => H+ [cytosol] + L-Xylulose [cytosol]. L-xylulose transport in via proton symport (periplasm), encoded by BWG_3267 and BWG_3268 and BWG_3269.
- H2O [cytosol] + D-Xylose [periplasm] + ATP [cytosol] => Phosphate [cytosol] + H+ [cytosol] + D-Xylose [cytosol] + ADP [cytosol]. D-xylose transport via ABC system (periplasm), encoded by BWG_3256 and BWG_3257 and BWG_3258.
- D-Xylose [periplasm] + H+ [periplasm] => H+ [cytosol] + D-Xylose [cytosol]. D-xylose transport in via proton symport (periplasm), encoded by BWG_3688.
- H+ [periplasm] + 4-Hydroxy-L-threonine [periplasm] <=> H+ [cytosol] + 4-Hydroxy-L-threonine [cytosol]. 4-hydroxy-L-threonine transport, encoded by BWG_2824.
- H+ [periplasm] + 1-deoxy-D-xylulose [periplasm] => 1-deoxy-D-xylulose [cytosol] + H+ [cytosol]. 1-deoxy-d-xyluose transport, no gene assigned.
- H+ [periplasm] + S-Methyl-L-methionine [periplasm] => H+ [cytosol] + S-Methyl-L-methionine [cytosol]. S-methylmethionine permease (periplasm), encoded by BWG_0239.
- ATP [cytosol] + L-Arabinose [periplasm] + H2O [cytosol] => Phosphate [cytosol] + H+ [cytosol] + ADP [cytosol] + L-Arabinose [cytosol]. L-arabinose transport via ABC system (periplasm) (EC 3.6.3.17), encoded by BWG_1713 and BWG_1712 and BWG_1711.
- H+ [periplasm] + L-Arabinose [periplasm] <=> H+ [cytosol] + L-Arabinose [cytosol]. L-arabinose transport via proton symport (periplasm), encoded by BWG_2577.
- H+ [periplasm] + L-Arabinose [cytosol] => H+ [cytosol] + L-Arabinose [periplasm]. L-arabinose transport via proton antiport (periplasm), encoded by BWG_1347.
- 1,5-Diaminopentane [cytosol] + H+ [periplasm] + L-Lysine [periplasm] => 1,5-Diaminopentane [periplasm] + H+ [cytosol] + L-Lysine [cytosol]. Lysine/Cadaverine antiporter (periplasm), encoded by BWG_3846.
- H+ [periplasm] + L-Lysine [cytosol] => L-Lysine [periplasm] + H+ [cytosol]. L-lysine transport out via proton antiport (cytoplasm to periplasm), encoded by BWG_2646.
- ATP [cytosol] + L-Lysine [periplasm] + H2O [cytosol] => Phosphate [cytosol] + H+ [cytosol] + L-Lysine [cytosol] + ADP [cytosol]. L-lysine transport via ABC system (periplasm) (EC 3.6.3.21), encoded by BWG_2084 and BWG_2081 and BWG_2080 and BWG_2082.
- L-Lysine [periplasm] + H+ [periplasm] => H+ [cytosol] + L-Lysine [cytosol]. L-lysine transport in via proton symport (periplasm), encoded by BWG_1938.
- ATP [cytosol] + D-Carnitine [periplasm] + H2O [cytosol] => Phosphate [cytosol] + H+ [cytosol] + ADP [cytosol] + D-Carnitine [cytosol]. D-carnitine transport via ABC system (periplasm), encoded by BWG_2420 and BWG_2421 and BWG_2422.
- D-Carnitine [periplasm] + H+ [periplasm] <=> H+ [cytosol] + D-Carnitine [cytosol]. D-carnitine outward transport (H+ antiport), encoded by BWG_3824.
- L-Carnitine [periplasm] + D-Carnitine [cytosol] => D-Carnitine [periplasm] + L-Carnitine [cytosol]. L-carnitine/D-carnitine antiporter (periplasm), encoded by BWG_0038.
- ATP [cytosol] + L-Cysteine [cytosol] + H2O [cytosol] => Phosphate [cytosol] + H+ [cytosol] + ADP [cytosol] + L-Cysteine [periplasm]. L-cysteine export via ABC system (cytoplasm to periplasm) (EC 3.6.3.21), encoded by BWG_0738 and BWG_0739.
- ATP [cytosol] + H2O [cytosol] + L-Cysteine [periplasm] => H+ [cytosol] + Phosphate [cytosol] + L-Cysteine [cytosol] + ADP [cytosol]. L-cysteine uptake via ABC system (periplasm) (EC 3.6.3.21), no gene assigned.
- L-Cysteine [cytosol] => L-Cysteine [periplasm]. L-cysteine export via facilitated transport, encoded by BWG_2342 or BWG_1352.
- H+ [periplasm] + Formate [periplasm] => H+ [cytosol] + Formate [cytosol]. formate transport via proton symport (uptake only, periplasm), encoded by BWG_0756 or BWG_2256.
- Formate [cytosol] => Formate [periplasm]. formate transport via diffusion (cytoplasm to periplasm), encoded by BWG_0756 or BWG_2256.
- ATP [cytosol] + H2O [cytosol] + Reduced glutathione [cytosol] => Phosphate [cytosol] + H+ [cytosol] + ADP [cytosol] + Reduced glutathione [periplasm]. glutathione export via ABC system (cytoplasm to periplasm), encoded by BWG_0738 and BWG_0739.
- ATP [cytosol] + H2O [cytosol] + Reduced glutathione [periplasm] => Phosphate [cytosol] + ADP [cytosol] + H+ [cytosol] + Reduced glutathione [cytosol]. Reduced glutathione via ABC system (periplasm), encoded by BWG_0682 and BWG_0683 and BWG_0684 and BWG_0685.
- H+ [periplasm] + Lactose [cytosol] => Lactose [periplasm] + H+ [cytosol]. Lactose transport via proton aniport (periplasm), encoded by BWG_3349 or BWG_0066 or BWG_1347.
- Lactose [periplasm] + H+ [periplasm] <=> H+ [cytosol] + Lactose [cytosol]. Lactose transport via proton symport (periplasm), encoded by BWG_3743.
- Melibiose [periplasm] + H+ [periplasm] => H+ [cytosol] + Melibiose [cytosol]. melibiose transport in via symport (periplasm), encoded by BWG_3833.
- H+ [periplasm] + Melibiose [cytosol] => Melibiose [periplasm] + H+ [cytosol]. melibiose transport in via antiport (periplasm), encoded by BWG_1347.
- ATP [cytosol] + H2O [cytosol] + Spermidine [periplasm] => Phosphate [cytosol] + H+ [cytosol] + Spermidine [cytosol] + ADP [cytosol]. spermidine transport via ABC system (periplasm) (EC 3.6.3.31), encoded by (BWG_0974 and BWG_0973 and BWG_0972 and BWG_0971) or (BWG_1265 and BWG_1266 and BWG_1267 and BWG_1268).
- H+ [periplasm] + Spermidine [cytosol] => H+ [cytosol] + Spermidine [periplasm]. spermidine transport out via proton antiport (periplasm), encoded by BWG_1414 and BWG_1415.
- ATP [cytosol] + H2O [cytosol] + L-Threonine [periplasm] => Phosphate [cytosol] + H+ [cytosol] + L-Threonine [cytosol] + ADP [cytosol]. L-threonine transport via ABC system (periplasm), encoded by BWG_3145 and BWG_3146 and BWG_3148 and BWG_3151 and BWG_3147.
- H+ [periplasm] + L-Threonine [cytosol] => H+ [cytosol] + L-Threonine [periplasm]. L-threonine efflux transport via proton antiport (periplasm), encoded by BWG_0666 or BWG_3501.
- H+ [periplasm] + L-Threonine [periplasm] <=> H+ [cytosol] + L-Threonine [cytosol]. L-threonine reversible transport via proton symport (periplasm), encoded by BWG_2824.
- Sodium [periplasm] + L-Threonine [periplasm] => Sodium [cytosol] + L-Threonine [cytosol]. L-threonine  via sodium symport (periplasm), encoded by BWG_2799.
- D-Arabinose [cytosol] + H+ [periplasm] => D-Arabinose [periplasm] + H+ [cytosol]. D-arabinose transport via proton antiport (periplasm), encoded by BWG_1347.
- H+ [periplasm] + D-Arabinose [periplasm] <=> D-Arabinose [cytosol] + H+ [cytosol]. D-arabinose transport via proton symport (periplasm), encoded by BWG_2577.
- ATP [cytosol] + D-Arabinose [periplasm] + H2O [cytosol] => H+ [cytosol] + Phosphate [cytosol] + D-Arabinose [cytosol] + ADP [cytosol]. D-arabinose transport via ABC system (periplasm), encoded by BWG_1713 and BWG_1712 and BWG_1711.